A KEGG organism pathway
Organism: Lysobacter enzymogenes C3 (Prokaryotes > Bacteria > other Gammaproteobacteria > Lysobacter)
Derived from the reference map by orthology, which does not show that the pathway is active here.

Reaction sequence 1:
1) GTP => 2,5-Diamino-6-(5-phospho-D-ribosylamino)pyrimidin-4(3H)-one. GTP + 4 H2O <=> Formate + 2,5-Diamino-6-(5-phospho-D-ribosylamino)pyrimidin-4(3H)-one + 2 Orthophosphate (R00425, EC 3.5.4.25). Catalysed by 3,4-dihydroxy 2-butanone 4-phosphate synthase / GTP cyclohydrolase II: ribB (GLE_4152).
2) 2,5-Diamino-6-(5-phospho-D-ribosylamino)pyrimidin-4(3H)-one => 5-Amino-6-(5'-phosphoribosylamino)uracil. 2,5-Diamino-6-(5-phospho-D-ribosylamino)pyrimidin-4(3H)-one + H2O <=> 5-Amino-6-(5'-phosphoribosylamino)uracil + Ammonia (R03459, EC 3.5.4.26). Catalysed by diaminohydroxyphosphoribosylaminopyrimidine deaminase / 5-amino-6-(5-phosphoribosylamino)uracil reductase: ribD (GLE_4156).
3) 5-Amino-6-(5'-phosphoribosylamino)uracil => 5-Amino-6-(5'-phospho-D-ribitylamino)uracil. 5-Amino-6-(5'-phospho-D-ribitylamino)uracil + NADP+ <=> 5-Amino-6-(5'-phosphoribosylamino)uracil + NADPH + H+ (R03458, EC 1.1.1.193). Catalysed by diaminohydroxyphosphoribosylaminopyrimidine deaminase / 5-amino-6-(5-phosphoribosylamino)uracil reductase: ribD.
4) 5-Amino-6-(5'-phospho-D-ribitylamino)uracil => 5-Amino-6-(1-D-ribitylamino)uracil. 5-Amino-6-(5'-phospho-D-ribitylamino)uracil + H2O <=> 5-Amino-6-(1-D-ribitylamino)uracil + Orthophosphate (R07280, EC 3.1.3.104). Catalysed by FMN hydrolase / 5-amino-6-(5-phospho-D-ribitylamino)uracil phosphatase: GLE_4457.
5) New starting compound: D-Ribulose 5-phosphate => L-3,4-Dihydroxybutan-2-one 4-phosphate. D-Ribulose 5-phosphate <=> L-3,4-Dihydroxybutan-2-one 4-phosphate + Formate (R07281, EC 4.1.99.12). Catalysed by 3,4-dihydroxy 2-butanone 4-phosphate synthase / GTP cyclohydrolase II: ribB.
6) 5-Amino-6-(1-D-ribitylamino)uracil + L-3,4-Dihydroxybutan-2-one 4-phosphate => 6,7-Dimethyl-8-(D-ribityl)lumazine. 5-Amino-6-(1-D-ribitylamino)uracil + L-3,4-Dihydroxybutan-2-one 4-phosphate <=> 6,7-Dimethyl-8-(D-ribityl)lumazine + 2 H2O + Orthophosphate (R04457, EC 2.5.1.78). Catalysed by 6,7-dimethyl-8-ribityllumazine synthase: ribH (GLE_4151).
7) 6,7-Dimethyl-8-(D-ribityl)lumazine => Riboflavin. 2 6,7-Dimethyl-8-(D-ribityl)lumazine <=> Riboflavin + 5-Amino-6-(1-D-ribitylamino)uracil (R00066, EC 2.5.1.9). Catalysed by riboflavin synthase: ribE (GLE_4153).
8) Riboflavin => FMN. ATP + Riboflavin <=> ADP + FMN (R00549, EC 2.7.1.26). Catalysed by riboflavin kinase / FMN adenylyltransferase: ribF (GLE_3287).
9) FMN => FAD. ATP + FMN <=> Diphosphate + FAD (R00161, EC 2.7.7.2). Catalysed by riboflavin kinase / FMN adenylyltransferase: ribF.

Further reactions:
  FMN => Riboflavin. FMN + H2O <=> Riboflavin + Orthophosphate (R00548, EC 3.1.3.102). Catalysed by FMN hydrolase / 5-amino-6-(5-phospho-D-ribitylamino)uracil phosphatase: GLE_4457.
  Dimethylallyl diphosphate => Dimethylallyl phosphate. Dimethylallyl diphosphate + H2O <=> Dimethylallyl phosphate + Orthophosphate (R12896, EC 3.6.1.-). Catalysed by ADP-ribose diphosphatase: GLE_3873.

The pathway described above: Riboflavin metabolism - Lysobacter enzymogenes C3
KEGG pathway lez00740
Class: Metabolism > Metabolism of cofactors and vitamins

Modules complete in this genome:
  Riboflavin biosynthesis, plants and bacteria, GTP => riboflavin/FMN/FAD (M00125)
